# Cardiolipin Biosynthesis CL(14:0/18:1(9Z)/20:1(11Z)/20:4(5Z,8Z,11Z,14Z)) (SMP0096799, PW097822)

Organism: Drosophila melanogaster
Category: Metabolic

## Description
Cardiolipin (CL) is an important component of the inner mitochondrial membrane where it constitutes about 20% of the total lipid composition. It is essential for the optimal function of numerous enzymes that are involved in mitochondrial energy metabolism (Wikipedia). Cardiolipin biosynthesis occurs mainly in the mitochondria, but there also exists an alternative synthesis route for CDP-diacylglycerol that takes place in the endoplasmic reticulum. This second route may supplement this pathway. All membrane-localized enzymes are coloured dark green in the image. First, dihydroxyacetone phosphate (or glycerone phosphate) from glycolysis is used by the cytosolic enzyme glycerol-3-phosphate dehydrogenase [NAD(+)] to synthesize sn-glycerol 3-phosphate. Second, the mitochondrial outer membrane enzyme glycerol-3-phosphate acyltransferase esterifies an acyl-group to the sn-1 position of sn-glycerol 3-phosphate to form 1-acyl-sn-glycerol 3-phosphate (lysophosphatidic acid or LPA). Third, the enzyme 1-acyl-sn-glycerol-3-phosphate acyltransferase converts LPA into phosphatidic acid (PA or 1,2-diacyl-sn-glycerol 3-phosphate) by esterifying an acyl-group to the sn-2 position of the glycerol backbone. PA is then transferred to the inner mitochondrial membrane to continue cardiolipin synthesis. Fourth, magnesium-dependent phosphatidate cytidylyltransferase catalyzes the conversion of PA into CDP-diacylglycerol. Fifth, CDP-diacylglycerol--glycerol-3-phosphate 3-phosphatidyltransferase synthesizes phosphatidylglycerophosphate (PGP). Sixth, phosphatidylglycerophosphatase and protein-tyrosine phosphatase dephosphorylates PGP to form phosphatidylglycerol (PG). Last, cardiolipin synthase catalyzes the synthesis of cardiolipin by transferring a phosphatidyl group from a second CDP-diacylglycerol to PG. It requires a divalent metal cation cofactor.

## Proteins
Phosphatidate cytidylyltransferase (CdsA-RA, B6IDT4); BcDNA.GH07066 (mino, Q9Y137); 1-acyl-sn-glycerol-3-phosphate acyltransferase (Agpat1, Q9VYJ4); Glycerol-3-phosphate dehydrogenase [NAD(+)], cytoplasmic (Gpdh, Q9VML0); CDP-diacylglycerol--glycerol-3-phosphate 3-phosphatidyltransferase (PL D, Q9VE36); Phosphatidylglycerophosphatase and protein-tyrosine phosphatase 1 (PTPMT1, Q9VCI6); Probable cardiolipin synthase (CMP-forming) (CLS, Q9VBN4)

## Metabolites
CDP-DG(14:0/18:1(9Z)); CDP-DG(20:1(11Z)/20:4(5Z,8Z,11Z,14Z)); CL(14:0/18:1(9Z)/20:1(11Z)/20:4(5Z,8Z,11Z,14Z)); Coenzyme A; Cytidine monophosphate; Cytidine triphosphate; Dihydroxyacetone phosphate; Glycerol 3-phosphate; Hydrogen Ion; LPA(14:0/0:0); NAD; NADH; Oleoyl-CoA; PA(14:0/18:1(9Z)); PG(14:0/18:1(9Z)); PGP(14:0/18:1(9Z)); Phosphate; Pyrophosphate; Tetradecanoyl-CoA; Water

## Reactions
1. NADH + Dihydroxyacetone phosphate + Hydrogen Ion => NAD + Glycerol 3-phosphate; catalysed by Glycerol-3-phosphate dehydrogenase [NAD(+)], cytoplasmic (Gpdh)
2. Tetradecanoyl-CoA + Glycerol 3-phosphate => Coenzyme A + LPA(14:0/0:0); catalysed by BcDNA.GH07066 (mino)
3. Oleoyl-CoA + LPA(14:0/0:0) => Coenzyme A + PA(14:0/18:1(9Z)); catalysed by 1-acyl-sn-glycerol-3-phosphate acyltransferase (Agpat1)
4. Transport: PA(14:0/18:1(9Z)) [Mitochondrial Outer Membrane] => PA(14:0/18:1(9Z)) [Mitochondrial Inner Membrane]
5. Cytidine triphosphate + PA(14:0/18:1(9Z)) => CDP-DG(14:0/18:1(9Z)) + Pyrophosphate; catalysed by Phosphatidate cytidylyltransferase (CdsA-RA); EC 2.7.7.41
6. CDP-DG(14:0/18:1(9Z)) + Glycerol 3-phosphate => Cytidine monophosphate + PGP(14:0/18:1(9Z)); catalysed by CDP-diacylglycerol--glycerol-3-phosphate 3-phosphatidyltransferase (PL D); EC 2.7.8.5
7. Water + PGP(14:0/18:1(9Z)) => PG(14:0/18:1(9Z)) + Phosphate; catalysed by Phosphatidylglycerophosphatase and protein-tyrosine phosphatase 1 (PTPMT1)
8. PG(14:0/18:1(9Z)) + CDP-DG(20:1(11Z)/20:4(5Z,8Z,11Z,14Z)) => Cytidine monophosphate + CL(14:0/18:1(9Z)/20:1(11Z)/20:4(5Z,8Z,11Z,14Z)); catalysed by Probable cardiolipin synthase (CMP-forming) (CLS)

## Linked pathways
Glycolysis via Dihydroxyacetone phosphate